Cell Envelope Biosynthesis in an organism or community that the file does not name
Subsystem of SRR9206144.asm1 (Gibbons-Lab/2021_microbiome_course_data), a genome-scale metabolic model of an organism or community that the file does not name. It holds 43 reactions and 31 genes.
The model file names no subsystems; reactions are grouped by the subsystem or pathway that their identifiers have in BiGG, VMH, KEGG or MetaCyc, so a group may be only a fragment of its pathway.

1. 3-hydroxyacyl-[acyl-carrier-protein] dehydratase (n-C8:0), EC 2.3.1.-, 2.3.1.85, 2.3.1.86, 4.2.1.58, 4.2.1.59, 4.2.1.61
   (R)-3-Hydroxyoctanoyl-[acyl-carrier protein] => H2O + Trans-Oct-2-enoyl-[acyl-carrier protein]  (cytosol)
   Genes: k141_12_10

2. Enoyl-[acyl-carrier-protein] reductase (NADH) (n-C8:0), EC 2.3.1.-
   H+ + NADH + Trans-Oct-2-enoyl-[acyl-carrier protein] => NAD+ + Octanoyl-ACP (n-C8:0ACP)  (cytosol)
   Genes: k141_65_14

3. Fatty-acyl-ACP hydrolase, EC 3.1.2.21
   H2O + Octanoyl-ACP (n-C8:0ACP) => Acyl carrier protein + H+ + Octanoate (n-C8:0)  (cytosol)

4. Acyl-[acyl-carrier-protein] synthetase  (n-C14:1), EC 6.2.1.20
   Acyl carrier protein + ATP + Tetradecenoate (n-C14:1) => AMP + Diphosphate + Cis-tetradec-7-enoyl-[acyl-carrier protein] (n-C14:1)  (cytosol)
   Genes: k141_151_68 or k141_66_18 or (k141_101_99 and k141_151_68)

5. Acyl-[acyl-carrier-protein] synthetase  (n-C16:1)
   Acyl carrier protein + ATP + Hexadecenoate (n-C16:1) => AMP + Cis-hexadec-9-enoyl-[acyl-carrier protein] (n-C16:1) + Diphosphate  (cytosol)
   Genes: k141_151_68 or k141_66_18 or (k141_101_99 and k141_151_68)

6. Acyl-[acyl-carrier-protein] synthetase  (n-C12:0), EC 6.2.1.
   Acyl carrier protein + ATP + Dodecanoate (n-C12:0) => AMP + Dodecanoyl-ACP (n-C12:0ACP) + Diphosphate  (cytosol)
   Genes: k141_151_68 or k141_66_18 or (k141_101_99 and k141_151_68)

7. Acyl-[acyl-carrier-protein] synthetase  (n-C8:0), EC 6.2.1.
   Acyl carrier protein + ATP + Octanoate (n-C8:0) => AMP + Octanoyl-ACP (n-C8:0ACP) + Diphosphate  (cytosol)
   Genes: k141_151_68 or k141_66_18 or (k141_101_99 and k141_151_68)

8. D-alanine-D-alanine ligase (reversible), EC 6.3.2.4
   2 D-Alanine + ATP <=> ADP + D-Alanyl-D-alanine + H+ + Phosphate  (cytosol)
   Genes: k141_63_6

9. UDP-N-acetylmuramoyl-L-alanyl-D-glutamyl-meso-2,6-diaminopimeloyl-D-alanyl-D-alanine synthetase, EC 6.3.2.10
   D-Alanyl-D-alanine + ATP + UDP-N-acetylmuramoyl-L-alanyl-D-gamma-glutamyl-meso-2,6-diaminopimelate => ADP + H+ + Phosphate + UDP-N-acetylmuramoyl-L-alanyl-D-glutamyl-meso-2,6-diaminopimeloyl-D-alanyl-D-alanine  (cytosol)
   Genes: k141_63_49

10. Phospho-N-acetylmuramoyl-pentapeptide-transferase (meso-2,6-diaminopimelate), EC 2.7.8.13
   Undecaprenyl phosphate + UDP-N-acetylmuramoyl-L-alanyl-D-glutamyl-meso-2,6-diaminopimeloyl-D-alanyl-D-alanine => Undecaprenyl-diphospho-N-acetylmuramoyl-L-alanyl-D-glutamyl-meso-2,6-diaminopimeloyl-D-alanyl-D-alanine + UMP  (cytosol)
   Genes: k141_145_9

11. UDP-N-acetylglucosamine-N-acetylmuramyl-(pentapeptide)pyrophosphoryl-undecaprenol N-acetylglucosamine transferase, EC 2.4.1.227
   UDP-N-acetyl-D-glucosamine + Undecaprenyl-diphospho-N-acetylmuramoyl-L-alanyl-D-glutamyl-meso-2,6-diaminopimeloyl-D-alanyl-D-alanine => H+ + Undecaprenyl-diphospho-N-acetylmuramoyl-(N-acetylglucosamine)-L-ala-D-glu-meso-2,6-diaminopimeloyl-D-ala-D-ala + UDP  (cytosol)
   Genes: k141_145_6

12. Fatty-acid-CoA ligase (decanoate transport via vectoral Co-A coupling)
   ATP [cytosol] + CoA [cytosol] + Decanoate (n-C10:0) [periplasm] + H+ [periplasm] => AMP [cytosol] + Decanoyl-CoA (n-C10:0CoA) [cytosol] + H+ [cytosol] + Diphosphate [cytosol]
   Genes: k141_110_6 or k141_150_40 or k141_66_18 or k141_91_47

13. Fatty-acid-CoA thioesterase (decanoate), EC 3.1.2.2
   Decanoyl-CoA (n-C10:0CoA) + H2O => CoA + Decanoate (n-C10:0) + H+  (cytosol)

14. Fatty-acid-CoA ligase (dodecanoate transport via vectoral Co-A coupling)
   ATP [cytosol] + CoA [cytosol] + Dodecanoate (n-C12:0) [periplasm] + H+ [periplasm] => AMP [cytosol] + Dodecanoyl-CoA (n-C12:0CoA) [cytosol] + H+ [cytosol] + Diphosphate [cytosol]
   Genes: k141_110_6 or k141_150_40 or k141_66_18 or k141_91_47

15. Fatty-acid-CoA thioesterase (dodecanoate), EC 3.1.2.2
   Dodecanoyl-CoA (n-C12:0CoA) + H2O => CoA + Dodecanoate (n-C12:0) + H+  (cytosol)

16. Fatty-acid-CoA ligase (tetradecanoate transport via vectoral Co-A coupling)
   ATP [cytosol] + CoA [cytosol] + H+ [periplasm] + Tetradecanoate (n-C14:0) [periplasm] => AMP [cytosol] + H+ [cytosol] + Diphosphate [cytosol] + Tetradecanoyl-CoA (n-C14:0CoA) [cytosol]
   Genes: k141_110_6 or k141_150_40 or k141_66_18 or k141_91_47

17. Fatty-acid-CoA thioesterase (tetradecanoate), EC 3.1.2.2
   H2O + Tetradecanoyl-CoA (n-C14:0CoA) => CoA + H+ + Tetradecanoate (n-C14:0)  (cytosol)

18. Fatty-acid-CoA ligase (tetradecenoate transport via vectoral Co-A coupling)
   ATP [cytosol] + CoA [cytosol] + H+ [periplasm] + Tetradecenoate (n-C14:1) [periplasm] => AMP [cytosol] + H+ [cytosol] + Diphosphate [cytosol] + Tetradecenoyl-CoA (n-C14:1CoA) [cytosol]
   Genes: k141_110_6 or k141_150_40 or k141_66_18 or k141_91_47

19. Fatty-acid-CoA thioesterase (tetradecenoate)
   H2O + Tetradecenoyl-CoA (n-C14:1CoA) => CoA + H+ + Tetradecenoate (n-C14:1)  (cytosol)

20. Fatty-acid-CoA ligase (hexadecanoate transport via vectoral Co-A coupling)
   ATP [cytosol] + CoA [cytosol] + H+ [periplasm] + Hexadecanoate (n-C16:0) [periplasm] => AMP [cytosol] + H+ [cytosol] + Palmitoyl-CoA (n-C16:0CoA) [cytosol] + Diphosphate [cytosol]
   Genes: k141_110_6 or k141_150_40 or k141_66_18 or k141_91_47

21. Fatty-acid-CoA thioesterase (hexadecanoate), EC 3.1.2.2, 3.1.2.22
   H2O + Palmitoyl-CoA (n-C16:0CoA) => CoA + H+ + Hexadecanoate (n-C16:0)  (cytosol)

22. Fatty-acid-CoA ligase (hexadecenoate transport via vectoral Co-A coupling)
   ATP [cytosol] + CoA [cytosol] + H+ [periplasm] + Hexadecenoate (n-C16:1) [periplasm] => AMP [cytosol] + H+ [cytosol] + Hexadecenoyl-CoA (n-C16:1CoA) [cytosol] + Diphosphate [cytosol]
   Genes: k141_110_6 or k141_150_40 or k141_66_18 or k141_91_47

23. Fatty-acid-CoA thioesterase (hexadecenoate)
   H2O + Hexadecenoyl-CoA (n-C16:1CoA) => CoA + H+ + Hexadecenoate (n-C16:1)  (cytosol)

24. Fatty-acid-CoA ligase (octadecanoate transport via vectoral Co-A coupling)
   ATP [cytosol] + CoA [cytosol] + H+ [periplasm] + Octadecanoate (n-C18:0) [periplasm] => AMP [cytosol] + H+ [cytosol] + Diphosphate [cytosol] + Stearoyl-CoA (n-C18:0CoA) [cytosol]
   Genes: k141_110_6 or k141_150_40 or k141_66_18 or k141_91_47

25. Fatty-acid-CoA ligase (octadecenoate transport via vectoral Co-A coupling)
   ATP [cytosol] + CoA [cytosol] + H+ [periplasm] + Octadecenoate (n-C18:1) [periplasm] => AMP [cytosol] + H+ [cytosol] + Octadecenoyl-CoA (n-C18:1CoA) [cytosol] + Diphosphate [cytosol]
   Genes: k141_110_6 or k141_150_40 or k141_66_18 or k141_91_47

26. Fatty-acid-CoA thioesterase (octadecenoate)
   H2O + Octadecenoyl-CoA (n-C18:1CoA) => CoA + H+ + Octadecenoate (n-C18:1)  (cytosol)

27. Fatty-acid-CoA ligase (hexanoate transport via vectoral Co-A coupling)
   ATP [cytosol] + CoA [cytosol] + H+ [periplasm] + Hexanoate (n-C6:0) [periplasm] => AMP [cytosol] + H+ [cytosol] + Hexanoyl-CoA (n-C6:0CoA) [cytosol] + Diphosphate [cytosol]
   Genes: k141_110_6 or k141_150_40 or k141_66_18 or k141_91_47

28. Fatty-acid-CoA ligase (octanoate transport via vectoral Co-A coupling)
   ATP [cytosol] + CoA [cytosol] + H+ [periplasm] + Octanoate (n-C8:0) [periplasm] => AMP [cytosol] + H+ [cytosol] + Octanoyl-CoA (n-C8:0CoA) [cytosol] + Diphosphate [cytosol]
   Genes: k141_110_6 or k141_150_40 or k141_66_18 or k141_91_47

29. Glucosamine-1-phosphate N-acetyltransferase, EC 2.3.1.157, 2.3.1.4
   Acetyl-CoA + D-Glucosamine 1-phosphate => N-Acetyl-D-glucosamine 1-phosphate + CoA + H+  (cytosol)
   Genes: k141_130_38 or k141_65_134 or k141_67_124

30. UDP-N-acetylglucosamine diphosphorylase, EC 2.7.7.23
   N-Acetyl-D-glucosamine 1-phosphate + H+ + UTP => Diphosphate + UDP-N-acetyl-D-glucosamine  (cytosol)
   Genes: k141_130_38 or k141_65_134 or k141_67_124

31. UDP-N-acetylglucosamine 1-carboxyvinyltransferase, EC 2.5.1.7
   Phosphoenolpyruvate + UDP-N-acetyl-D-glucosamine => Phosphate + UDP-N-acetyl-3-O-(1-carboxyvinyl)-D-glucosamine  (cytosol)
   Genes: k141_60_36

32. UDP-N-acetylenolpyruvoylglucosamine reductase, EC 1.3.1.98
   H+ + NADPH + UDP-N-acetyl-3-O-(1-carboxyvinyl)-D-glucosamine => NADP+ + UDP-N-acetylmuramate  (cytosol)
   Genes: k141_67_12

33. UDP-N-acetylmuramoyl-L-alanine synthetase, EC 6.3.2.8
   L-Alanine + ATP + UDP-N-acetylmuramate => ADP + H+ + Phosphate + UDP-N-acetylmuramoyl-L-alanine  (cytosol)
   Genes: k141_145_5 or k141_145_8

34. UDP-N-acetylmuramoyl-L-alanyl-D-glutamate synthetase, EC 6.3.2.9
   ATP + D-Glutamate + UDP-N-acetylmuramoyl-L-alanine => ADP + H+ + Phosphate + UDP-N-acetylmuramoyl-L-alanyl-D-glutamate  (cytosol)
   Genes: k141_145_8

35. UDP-N-acetylmuramoyl-L-alanyl-D-glutamyl-meso-2,6-diaminopimelate synthetase, EC 6.3.2.13
   Meso-2,6-Diaminoheptanedioate + ATP + UDP-N-acetylmuramoyl-L-alanyl-D-glutamate => ADP + H+ + Phosphate + UDP-N-acetylmuramoyl-L-alanyl-D-gamma-glutamyl-meso-2,6-diaminopimelate  (cytosol)
   Genes: k141_145_10

36. UTP-glucose-1-phosphate uridylyltransferase (irreversible), EC 2.7.7.64, 2.7.7.9
   D-Glucose 1-phosphate + H+ + UTP => Diphosphate + UDPglucose  (cytosol)
   Genes: k141_130_47 or k141_65_134

37. Glutamine-fructose-6-phosphate transaminase, EC 2.6.1.16
   D-Fructose 6-phosphate + L-Glutamine => D-Glucosamine 6-phosphate + L-Glutamate  (cytosol)
   Genes: k141_132_10

38. Phosphoglucosamine mutase, EC 5.4.2.10
   D-Glucosamine 1-phosphate <=> D-Glucosamine 6-phosphate  (cytosol)
   Genes: k141_32_103 or k141_65_5

39. Glutamate racemase, EC 5.1.1.3
   D-Glutamate <=> L-Glutamate  (cytosol)
   Genes: k141_91_6

40. Mannose-1-phosphate guanylyltransferase (GDP), EC 2.7.7.22
   GDP + H+ + D-Mannose 1-phosphate => GDP-D-mannose + Phosphate  (cytosol)
   Genes: k141_110_5 or k141_130_32 or k141_95_61

41. Myo-inositol 1-phosphatase, EC 3.1.3.25
   H2O + 1D-myo-Inositol 1-phosphate => Myo-Inositol + Phosphate  (cytosol)
   Genes: k141_110_39

42. Undecaprenyl-diphosphatase
   H2O + Undecaprenyl diphosphate => H+ + Phosphate + Undecaprenyl phosphate  (cytosol)
   Genes: k141_127_97 or k141_62_24

43. Undecaprenyl-diphosphatase (periplasm)
   H2O + Undecaprenyl diphosphate => H+ + Phosphate + Undecaprenyl phosphate  (extracellular space)
   Genes: k141_127_97